Fatty acid synthesis in Homo sapiens (part 2 of 2)
Subsystem of GeneralModelUpdatedV2 (HelikarLab/COMO), a genome-scale metabolic model of Homo sapiens. It holds 239 reactions and 61 genes.

reaction | equation | compartment | EC | gene rule | PMID
Long-Chain-Fatty-Acid Coenzyme A Ligase | ATP + CoA + 7Z-Octadecenoic Acid => AMP + Diphosphate + 13Z-Octadecenoyl Coenzyme A | cytosol | 6.2.1.3 | ACSL4 or ACSBG1 or ACSL3 or ACSBG2 or SLC27A2 or ACSL1 or ACSL6 or ACSL5 | -
Long-Chain-Fatty-Acid Coenzyme A Ligase | ATP + CoA + Nonadecanoic Acid => AMP + Diphosphate + Nonadecanoyl Coenzyme A | cytosol | 6.2.1.3 | ACSL4 or ACSBG1 or ACSL3 or ACSBG2 or SLC27A2 or ACSL1 or ACSL6 or ACSL5 | -
Very-Long-Chain 3-Oxoacyl Coenzyme A Synthase | H+ + Malonyl Coenzyme A + Nonadecanoyl Coenzyme A => CO2 + CoA + 3-Oxoheneicosanoyl Coenzyme A | cytosol | 2.3.1.199 | ELOVL5 or ELOVL1 or ELOVL4 or ELOVL3 or ELOVL7 or ELOVL6 or ELOVL2 | 10479480
Very-Long-Chain 3-Oxoacyl Coenzyme A Reductase | H+ + NADPH + 3-Oxoheneicosanoyl Coenzyme A => NADP+ + 3-Hydroxyheneicosanoyl Coenzyme A | cytosol | 1.1.1.330 | HSD17B12 | 10479480
Very-Long-Chain (3R)-3-Hydroxyacyl Coenzyme A Dehydratase | 3-Hydroxyheneicosanoyl Coenzyme A => H2O + (2E)-Heneicosenoyl Coenzyme A | cytosol | 4.2.1.134 | HACD3 or HIGD2A or HACD1 or HACD4 or HACD2 | 10479480
Very-Long-Chain Enoyl Coenzyme A Reductase | H+ + NADPH + (2E)-Heneicosenoyl Coenzyme A => NADP+ + Heneicosanoyl Coenzyme A | cytosol | 1.3.1.93 | TECR or TECRL | 10479480
Very-Long-Chain 3-Oxoacyl Coenzyme A Synthase | H+ + Malonyl Coenzyme A + Heneicosanoyl Coenzyme A => CO2 + CoA + 3-Oxotricosanoyl Coenzyme A | cytosol | 2.3.1.199 | ELOVL5 or ELOVL1 or ELOVL4 or ELOVL3 or ELOVL7 or ELOVL6 or ELOVL2 | 10479480
Very-Long-Chain 3-Oxoacyl Coenzyme A Reductase | H+ + NADPH + 3-Oxotricosanoyl Coenzyme A => NADP+ + 3-Hydroxytricosanoyl Coenzyme A | cytosol | 1.1.1.330 | HSD17B12 | 10479480
Very-Long-Chain (3R)-3-Hydroxyacyl Coenzyme A Dehydratase | 3-Hydroxytricosanoyl Coenzyme A => H2O + (2E)-Tricosenoyl Coenzyme A | cytosol | 4.2.1.134 | HACD3 or HIGD2A or HACD1 or HACD4 or HACD2 | 10479480
Very-Long-Chain Enoyl Coenzyme A Reductase | H+ + NADPH + (2E)-Tricosenoyl Coenzyme A => NADP+ + Tricosanoyl Coenzyme A | cytosol | 1.3.1.93 | TECR | 10479480
Long-Chain-Fatty-Acid Coenzyme A Ligase | ATP + CoA + 13Z-Eicosenoic Acid => AMP + Diphosphate + 13Z-Eicosenoyl Coenzyme A | cytosol | 6.2.1.3 | ACSL4 or ACSBG1 or ACSL3 or ACSBG2 or SLC27A2 or ACSL1 or ACSL6 or ACSL5 | -
Long-Chain-Fatty-Acid Coenzyme A Ligase | ATP + CoA + 9Z-Eicosenoic Acid => AMP + Diphosphate + 9Z-Eicosenoyl Coenzyme A | cytosol | 6.2.1.3 | ACSL4 or ACSBG1 or ACSL3 or ACSBG2 or SLC27A2 or ACSL1 or ACSL6 or ACSL5 | -
Long-Chain-Fatty-Acid Coenzyme A Ligase | ATP + CoA + 8Z,11Z-Eicosadienoic Acid => AMP + Diphosphate + 8Z,11Z-Eicosadienoyl Coenzyme A | cytosol | 6.2.1.3 | ACSL4 or ACSBG1 or ACSL3 or ACSBG2 or SLC27A2 or ACSL1 or ACSL6 or ACSL5 | -
Long-Chain-Fatty-Acid Coenzyme A Ligase | ATP + CoA + 5Z,8Z,11Z-Eicosatrienoic Acid => H+ + AMP + Diphosphate + 5Z,8Z,11Z-Eicosatrienoyl Coenzyme A | cytosol | 6.2.1.3 | ACSL4 or ACSBG1 or ACSL3 or ACSBG2 or SLC27A2 or ACSL1 or ACSL6 or ACSL5 | -
Long-Chain-Fatty-Acid Coenzyme A Ligase | ATP + CoA + Heneicosanoic Acid => AMP + Diphosphate + Heneicosanoyl Coenzyme A | cytosol | 6.2.1.3 | ACSL4 or ACSBG1 or ACSL3 or ACSBG2 or SLC27A2 or ACSL1 or ACSL6 or ACSL5 | -
Long-Chain-Fatty-Acid Coenzyme A Ligase | ATP + CoA + 11Z-Docosenoic Acid => AMP + Diphosphate + 11Z-Docosenoyl Coenzyme A | cytosol | 6.2.1.3 | ACSL4 or ACSBG1 or ACSL3 or ACSBG2 or SLC27A2 or ACSL1 or ACSL6 or ACSL5 | -
Long-Chain-Fatty-Acid Coenzyme A Ligase | ATP + CoA + Tricosanoic Acid => AMP + Diphosphate + Tricosanoyl Coenzyme A | cytosol | 6.2.1.3 | ACSL4 or ACSBG1 or ACSL3 or ACSBG2 or SLC27A2 or ACSL1 or ACSL6 or ACSL5 | -
Long-Chain-Fatty-Acid Coenzyme A Ligase | ATP + CoA + 17Z-Hexacosenoic Acid => AMP + Diphosphate + 17Z-Hexacosenoyl Coenzyme A | cytosol | 6.2.1.3 | ACSL4 or ACSBG1 or ACSL3 or ACSBG2 or SLC27A2 or ACSL1 or ACSL6 or ACSL5 | -
Long-Chain-Fatty-Acid Coenzyme A Ligase | ATP + CoA + 11Z,14Z,17Z-Eicosatrienoic Acid => AMP + Diphosphate + 11Z,14Z,17Z-Eicosatrienoyl Coenzyme A | cytosol | 6.2.1.3 | ACSL4 or ACSBG1 or ACSL3 or ACSBG2 or SLC27A2 or ACSL1 or ACSL6 or ACSL5 | -
Very-Long-Chain 3-Oxoacyl Coenzyme A Synthase | H+ + Malonyl Coenzyme A + 11Z,14Z,17Z-Eicosatrienoyl Coenzyme A => CO2 + CoA + 3-Oxo-Docosa-13,16,19-All-Cis-Trienoyl Coenzyme A | cytosol | 2.3.1.199 | ELOVL5 or ELOVL1 or ELOVL4 or ELOVL3 or ELOVL7 or ELOVL6 or ELOVL2 | 10970790
Very-Long-Chain 3-Oxoacyl Coenzyme A Reductase | H+ + NADPH + 3-Oxo-Docosa-13,16,19-All-Cis-Trienoyl Coenzyme A => NADP+ + 3(S)-Hydroxy-Docosa-13,16,19-All-Cis-Trienoyl Coenzyme A | cytosol | 1.1.1.330 | HSD17B12 | 10970790
Very-Long-Chain (3R)-3-Hydroxyacyl Coenzyme A Dehydratase | 3(S)-Hydroxy-Docosa-13,16,19-All-Cis-Trienoyl Coenzyme A => H2O + Trans,Cis,Cis,Cis-2,13,16,19-Docosatetraenoyl Coenzyme A | cytosol | 4.2.1.134 | HACD3 or HIGD2A or HACD1 or HACD4 or HACD2 | 10970790
Very-Long-Chain Enoyl Coenzyme A Reductase | H+ + NADPH + Trans,Cis,Cis,Cis-2,13,16,19-Docosatetraenoyl Coenzyme A => NADP+ + 13Z,16Z,19Z-Docosatrienoyl Coenzyme A | cytosol | 1.3.1.93 | TECR or TECRL | 10970790
Long-Chain-Fatty-Acid Coenzyme A Ligase | ATP + CoA + 13Z,16Z,19Z-Docosatrienoic Acid => AMP + Diphosphate + 13Z,16Z,19Z-Docosatrienoyl Coenzyme A | cytosol | 6.2.1.3 | ACSL4 or ACSBG1 or ACSL3 or ACSBG2 or SLC27A2 or ACSL1 or ACSL6 or ACSL5 | -
Long-Chain-Fatty-Acid Coenzyme A Ligase | ATP + CoA + 10Z,13Z,16Z,19Z-Docosatetraenoic Acid => AMP + Diphosphate + 10Z,13Z,16Z,19Z-Docosatetraenoyl Coenzyme A | cytosol | 6.2.1.3 | ACSL4 or ACSBG1 or ACSL3 or ACSBG2 or SLC27A2 or ACSL1 or ACSL6 or ACSL5 | -
Long-Chain-Fatty-Acid Coenzyme A Ligase | ATP + CoA + 12Z,15Z,18Z,21Z-Tetracosatetraenoic Acid => AMP + Diphosphate + 12Z,15Z,18Z,21Z-Tetracosatetraenoyl Coenzyme A | cytosol | 6.2.1.3 | ACSL4 or ACSBG1 or ACSL3 or ACSBG2 or SLC27A2 or ACSL1 or ACSL6 or ACSL5 | -
Long-Chain-Fatty-Acid Coenzyme A Ligase | ATP + CoA + 11Z,14Z-Eicosadienoic Acid => AMP + Diphosphate + (11Z,14Z)-Icosadienoyl Coenzyme A | cytosol | 6.2.1.3 | ACSL4 or ACSBG1 or ACSL3 or ACSBG2 or SLC27A2 or ACSL1 or ACSL6 or ACSL5 | -
Very-Long-Chain 3-Oxoacyl Coenzyme A Synthase | H+ + Malonyl Coenzyme A + (11Z,14Z)-Icosadienoyl Coenzyme A => CO2 + CoA + 3-Oxodocasa-Cis,Cis-13,16-Dienoyl Coenzyme A | cytosol | 2.3.1.199 | ELOVL5 or ELOVL1 or ELOVL4 or ELOVL3 or ELOVL7 or ELOVL6 or ELOVL2 | 10970790
Very-Long-Chain 3-Oxoacyl Coenzyme A Reductase | H+ + NADPH + 3-Oxodocasa-Cis,Cis-13,16-Dienoyl Coenzyme A => NADP+ + (3S)-Hydroxy-Docasa-Cis,Cis-13,16-Dienoyl Coenzyme A | cytosol | 1.1.1.330 | HSD17B12 | 10970790
Very-Long-Chain (3R)-3-Hydroxyacyl Coenzyme A Dehydratase | (3S)-Hydroxy-Docasa-Cis,Cis-13,16-Dienoyl Coenzyme A => H2O + Trans,Cis,Cis-2,13,16-Docasatrienoyl Coenzyme A | cytosol | 4.2.1.134 | HACD3 or HIGD2A or HACD1 or HACD4 or HACD2 | 10970790
Very-Long-Chain Enoyl Coenzyme A Reductase | H+ + NADPH + Trans,Cis,Cis-2,13,16-Docasatrienoyl Coenzyme A => NADP+ + 13Z,16Z-Docosadienoyl Coenzyme A | cytosol | 1.3.1.93 | TECR or TECRL | 10970790
Long-Chain-Fatty-Acid Coenzyme A Ligase | ATP + CoA + 13Z,16Z-Docosadienoic Acid => AMP + Diphosphate + 13Z,16Z-Docosadienoyl Coenzyme A | cytosol | 6.2.1.3 | ACSL4 or ACSBG1 or ACSL3 or ACSBG2 or SLC27A2 or ACSL1 or ACSL6 or ACSL5 | -
Long-Chain-Fatty-Acid Coenzyme A Ligase | ATP + CoA + 10Z,13Z,16Z-Docosatriynoic Acid => AMP + Diphosphate + 10Z,13Z,16Z-Docosatrienoyl Coenzyme A | cytosol | 6.2.1.3 | ACSL4 or ACSBG1 or ACSL3 or ACSBG2 or SLC27A2 or ACSL1 or ACSL6 or ACSL5 | -
Very-Long-Chain 3-Oxoacyl Coenzyme A Synthase | H+ + Heptadecanoyl Coenzyme A + Malonyl Coenzyme A => CO2 + CoA + 3-Oxononadecanoyl Coenzyme A | cytosol | 2.3.1.199 | ELOVL5 or ELOVL1 or ELOVL4 or ELOVL3 or ELOVL7 or ELOVL6 or ELOVL2 | 10479480
Very-Long-Chain 3-Oxoacyl Coenzyme A Reductase | H+ + NADPH + 3-Oxononadecanoyl Coenzyme A => NADP+ + 3-Hydroxynonadecanoyl Coenzyme A | cytosol | 1.1.1.330 | HSD17B12 | 10479480
Very-Long-Chain (3R)-3-Hydroxyacyl Coenzyme A Dehydratase | 3-Hydroxynonadecanoyl Coenzyme A => H2O + (2E)-Nonadecenoyl Coenzyme A | cytosol | 4.2.1.134 | HACD3 or HIGD2A or HACD1 or HACD4 or HACD2 | 10479480
Very-Long-Chain Enoyl Coenzyme A Reductase | H+ + NADPH + (2E)-Nonadecenoyl Coenzyme A => NADP+ + Nonadecanoyl Coenzyme A | cytosol | 1.3.1.93 | TECR or TECRL | 10479480
Stearoyl Coenzyme A 9-Desaturase | Oxygen + H+ + NADPH + Heptadecanoyl Coenzyme A => 2 H2O + NADP+ + 10Z-Heptadecenoyl Coenzyme A | cytosol | 1.14.19.1 | SCD or SCD5 | -
Stearoyl Coenzyme A 9-Desaturase | Oxygen + H+ + NADPH + Heptadecanoyl Coenzyme A => 2 H2O + NADP+ + 9Z-Heptadecenoyl Coenzyme A | cytosol | 1.14.19.1 | SCD or SCD5 | -
Linoleoyl Coenzyme A, Ferrocytochrome B5:Oxygen Oxidoreductase (6, 7 Cis-Dehydrogenating) | Oxygen + H+ + NADPH + Linoleic Coenzyme A => 2 H2O + NADP+ + Gamma-Linolenoyl Coenzyme A | cytosol | 1.14.19.3 | FADS2 or FADS1 or FADS3 | -
HMR 2374 | H+ + NADPH + 3-Oxo-Dihomo-Gama-Linolenoyl Coenzyme A => NADP+ + 3(S)-Hydroxy-Dihomo-Gama-Linolenoyl Coenzyme A | cytosol | 2.3.1.85 | - | -
HMR 2376 | 3(S)-Hydroxy-Dihomo-Gama-Linolenoyl Coenzyme A => H2O + Trans-2-Cis,Cis,Cis-8,11,14-Eicosatetraenoyl Coenzyme A | cytosol | 2.3.1.85 | - | -
HMR 2391 | H+ + NADPH + 2E,7Z,10Z,13Z,16Z-Docosapentaenoyl Coenzyme A => NADP+ + Adrenoyl Coenzyme A | cytosol | 2.3.1.85 | - | -
HMR 2403 | Oxygen + H+ + NADPH + (9Z,12Z,15Z,18Z)-Tetracosatetraenoyl Coenzyme A => 2 H2O + NADP+ + Tetracosa-6,9,12,15,18-All-Cis-Pentaenoyl Coenzyme A | cytosol | 2.3.1.85 | - | -
HMR 2472 | Oxygen + H+ + NADPH + Alpha-Linolenoyl Coenzyme A => 2 H2O + NADP+ + Stearidonoyl Coenzyme A | cytosol | 1.14.19.- | FADS2 or FADS1 or FADS3 | -
Very-Long-Chain 3-Oxoacyl Coenzyme A Synthase | H+ + Alpha-Linolenoyl Coenzyme A + Malonyl Coenzyme A => CO2 + CoA + 3-Oxoeicosa-Cis,Cis,Cis-11,14,17-Trienoyl Coenzyme A | cytosol | 2.3.1.199 | ELOVL5 or ELOVL1 or ELOVL4 or ELOVL3 or ELOVL7 or ELOVL6 or ELOVL2 | 10970790
Very-Long-Chain 3-Oxoacyl Coenzyme A Reductase | H+ + NADPH + 3-Oxoeicosa-Cis,Cis,Cis-11,14,17-Trienoyl Coenzyme A => NADP+ + (3S)-Hydroxy-Eicosa-Cis,Cis,Cis-11,14,17-Trienoyl Coenzyme A | cytosol | 1.1.1.330 | HSD17B12 | 10970790
Very-Long-Chain (3R)-3-Hydroxyacyl Coenzyme A Dehydratase | (3S)-Hydroxy-Eicosa-Cis,Cis,Cis-11,14,17-Trienoyl Coenzyme A => H2O + Trans,Cis,Cis,Cis-2,11,14,17-Eicosatetraenoyl Coenzyme A | cytosol | 4.2.1.134 | HACD3 or HIGD2A or HACD1 or HACD4 or HACD2 | 10970790
Very-Long-Chain Enoyl Coenzyme A Reductase | H+ + NADPH + Trans,Cis,Cis,Cis-2,11,14,17-Eicosatetraenoyl Coenzyme A => NADP+ + 11Z,14Z,17Z-Eicosatrienoyl Coenzyme A | cytosol | 1.3.1.93 | TECR or TECRL | 10970790
HMR 2560 | H2O + 15R-Hydroxy-5Z,8Z,11Z,13E,17Z-Eicosapentaenoic Acid <=> 2 H+ + 15(S)-Hydroperoxy-Epe | cytosol | 1.14.19.1 | - | -
HMR 2558 | 2 H+ + 15(S)-Hydroperoxy-Epe => 15S-Hydroperoxyeicosatetraenoate | cytosol | 1.3.1.93 | - | -
HMR 2571 | H2O + 15R-Hydroxy-5Z,8Z,11Z,13E,17Z-Eicosapentaenoic Acid <=> 2 H+ + 15(S)-Hydroperoxy-Epe | endoplasmic reticulum | 1.14.19.1 | - | -
Prostaglandin-Endoperoxide Synthase | 2 Oxygen + H+ + NADPH + Timnodonic Acid C20:5, N-3 => H2O + NADP+ + Prostaglandin H3 | cytosol | 1.14.99.1 | PTGS2 or PTGS1 or TBCB | -
Long-Chain-Fatty-Acid Coenzyme A Ligase | ATP + CoA + Dodecanoic Acid => AMP + Diphosphate + Lauroyl Coenzyme A | endoplasmic reticulum | 6.2.1.3 | ACSL4 or ACSBG1 or ACSL3 or ACSBG2 or SLC27A2 or ACSL1 or ACSL6 or ACSL5 | -
Long-Chain-Fatty-Acid Coenzyme A Ligase | ATP + CoA + Tridecanoic Acid => AMP + Diphosphate + Tridecanoyl Coenzyme A | endoplasmic reticulum | 6.2.1.3 | ACSL4 or ACSBG1 or ACSL3 or ACSBG2 or SLC27A2 or ACSL1 or ACSL6 or ACSL5 | -
Long-Chain-Fatty-Acid Coenzyme A Ligase | ATP + CoA + Tetradecanoic Acid => AMP + Diphosphate + Myristoyl Coenzyme A | endoplasmic reticulum | 6.2.1.3 | ACSL4 or ACSBG1 or ACSL3 or ACSBG2 or SLC27A2 or ACSL1 or ACSL6 or ACSL5 | -
Long-Chain-Fatty-Acid Coenzyme A Ligase | ATP + CoA + 5Z-Tetradecenoic Acid => AMP + Diphosphate + 5Z-Tetradecenoyl Coenzyme A | endoplasmic reticulum | 6.2.1.3 | ACSL4 or ACSBG1 or ACSL3 or ACSBG2 or SLC27A2 or ACSL1 or ACSL6 or ACSL5 | -
Long-Chain-Fatty-Acid Coenzyme A Ligase | ATP + CoA + 9E-Tetradecenoic Acid (N-C14:1) => AMP + Diphosphate + 9E-Tetradecenoyl Coenzyme A | endoplasmic reticulum | 6.2.1.3 | ACSL4 or ACSBG1 or ACSL3 or ACSBG2 or SLC27A2 or ACSL1 or ACSL6 or ACSL5 | -
Long-Chain-Fatty-Acid Coenzyme A Ligase | ATP + CoA + 7Z-Tetradecenoic Acid => AMP + Diphosphate + Cis-Myrist-7-Enoyl Coenzyme A | endoplasmic reticulum | 6.2.1.3 | ACSL4 or ACSBG1 or ACSL3 or ACSBG2 or SLC27A2 or ACSL1 or ACSL6 or ACSL5 | -
Long-Chain-Fatty-Acid Coenzyme A Ligase | ATP + CoA + Pentadecanoic Acid => AMP + Diphosphate + Pentadecanoyl Coenzyme A | endoplasmic reticulum | 6.2.1.3 | ACSL4 or ACSBG1 or ACSL3 or ACSBG2 or SLC27A2 or ACSL1 or ACSL6 or ACSL5 | -
Long-Chain-Fatty-Acid Coenzyme A Ligase | ATP + CoA + 7Z-Hexadecenoic Acid => AMP + Diphosphate + 7Z-Hexadecenoyl Coenzyme A | endoplasmic reticulum | 6.2.1.3 | ACSL4 or ACSBG1 or ACSL3 or ACSBG2 or SLC27A2 or ACSL1 or ACSL6 or ACSL5 | -
Long-Chain-Fatty-Acid Coenzyme A Ligase | ATP + CoA + Margaric Acid => AMP + Diphosphate + Heptadecanoyl Coenzyme A | endoplasmic reticulum | 6.2.1.3 | ACSL4 or ACSBG1 or ACSL3 or ACSBG2 or SLC27A2 or ACSL1 or ACSL6 or ACSL5 | -
Long-Chain-Fatty-Acid Coenzyme A Ligase | ATP + CoA + 10Z-Heptadecenoic Acid => AMP + Diphosphate + 10Z-Heptadecenoyl Coenzyme A | endoplasmic reticulum | 6.2.1.3 | ACSL4 or ACSBG1 or ACSL3 or ACSBG2 or SLC27A2 or ACSL1 or ACSL6 or ACSL5 | -
Long-Chain-Fatty-Acid Coenzyme A Ligase | ATP + CoA + 9Z-Heptadecenoic Acid => AMP + Diphosphate + 9Z-Heptadecenoyl Coenzyme A | endoplasmic reticulum | 6.2.1.3 | ACSL4 or ACSBG1 or ACSL3 or ACSBG2 or SLC27A2 or ACSL1 or ACSL6 or ACSL5 | -
Long-Chain-Fatty-Acid Coenzyme A Ligase | ATP + CoA + (9E)-Octadecenoic Acid => AMP + Diphosphate + 9E-Octadecenoic Acid | endoplasmic reticulum | 6.2.1.3 | ACSL4 or ACSBG1 or ACSL3 or ACSBG2 or SLC27A2 or ACSL1 or ACSL6 or ACSL5 | -
Long-Chain-Fatty-Acid Coenzyme A Ligase | ATP + CoA + 13Z-Octadecenoic Acid => AMP + Diphosphate + 13Z-Octadecenoyl Coenzyme A | endoplasmic reticulum | 6.2.1.3 | ACSL4 or ACSBG1 or ACSL3 or ACSBG2 or SLC27A2 or ACSL1 or ACSL6 or ACSL5 | -
Long-Chain-Fatty-Acid Coenzyme A Ligase | ATP + CoA + Vaccenic Acid => AMP + Diphosphate + 11Z-Octadecenoyl Coenzyme A | endoplasmic reticulum | 6.2.1.3 | ACSL4 or ACSBG1 or ACSL3 or ACSBG2 or SLC27A2 or ACSL1 or ACSL6 or ACSL5 | -
Long-Chain-Fatty-Acid Coenzyme A Ligase | ATP + CoA + Linoelaidic Acid (All Trans C18:2) => AMP + Diphosphate + (6Z,9Z)-Octadecadienoyl Coenzyme A | endoplasmic reticulum | 6.2.1.3 | ACSL4 or ACSBG1 or ACSL3 or ACSBG2 or SLC27A2 or ACSL1 or ACSL6 or ACSL5 | -
Long-Chain-Fatty-Acid Coenzyme A Ligase | ATP + CoA + Nonadecanoic Acid => AMP + Diphosphate + Nonadecanoyl Coenzyme A | endoplasmic reticulum | 6.2.1.3 | ACSL4 or ACSBG1 or ACSL3 or ACSBG2 or SLC27A2 or ACSL1 or ACSL6 or ACSL5 | -
Long-Chain-Fatty-Acid Coenzyme A Ligase | ATP + CoA + Arachidic Acid => AMP + Diphosphate + Arachidoyl Coenzyme A | endoplasmic reticulum | 6.2.1.3 | ACSL4 or ACSBG1 or ACSL3 or ACSBG2 or SLC27A2 or ACSL1 or ACSL6 or ACSL5 | -
Long-Chain-Fatty-Acid Coenzyme A Ligase | ATP + CoA + 11-Cis-Eicosenoate => AMP + Diphosphate + 11Z-Eicosenoyl Coenzyme A | endoplasmic reticulum | 6.2.1.3 | ACSL4 or ACSBG1 or ACSL3 or ACSBG2 or SLC27A2 or ACSL1 or ACSL6 or ACSL5 | -
Long-Chain-Fatty-Acid Coenzyme A Ligase | ATP + CoA + 13Z-Eicosenoic Acid => AMP + Diphosphate + 13Z-Eicosenoyl Coenzyme A | endoplasmic reticulum | 6.2.1.3 | ACSL4 or ACSBG1 or ACSL3 or ACSBG2 or SLC27A2 or ACSL1 or ACSL6 or ACSL5 | -
Long-Chain-Fatty-Acid Coenzyme A Ligase | ATP + CoA + 9Z-Eicosenoic Acid => AMP + Diphosphate + 9Z-Eicosenoyl Coenzyme A | endoplasmic reticulum | 6.2.1.3 | ACSL4 or ACSBG1 or ACSL3 or ACSBG2 or SLC27A2 or ACSL1 or ACSL6 or ACSL5 | -
Long-Chain-Fatty-Acid Coenzyme A Ligase | ATP + CoA + 8Z,11Z-Eicosadienoic Acid => AMP + Diphosphate + 8Z,11Z-Eicosadienoyl Coenzyme A | endoplasmic reticulum | 6.2.1.3 | ACSL4 or ACSBG1 or ACSL3 or ACSBG2 or SLC27A2 or ACSL1 or ACSL6 or ACSL5 | -
Long-Chain-Fatty-Acid Coenzyme A Ligase | ATP + CoA + 5Z,8Z,11Z-Eicosatrienoic Acid => AMP + H+ + Diphosphate + 5Z,8Z,11Z-Eicosatrienoyl Coenzyme A | endoplasmic reticulum | 6.2.1.3 | ACSL4 or ACSBG1 or ACSL3 or ACSBG2 or SLC27A2 or ACSL1 or ACSL6 or ACSL5 | -
Long-Chain-Fatty-Acid Coenzyme A Ligase | ATP + CoA + Heneicosanoic Acid => AMP + Diphosphate + Heneicosanoyl Coenzyme A | endoplasmic reticulum | 6.2.1.3 | ACSL4 or ACSBG1 or ACSL3 or ACSBG2 or SLC27A2 or ACSL1 or ACSL6 or ACSL5 | -
Long-Chain-Fatty-Acid Coenzyme A Ligase | ATP + CoA + Docosanoic Acid => AMP + Diphosphate + Docosanoyl Coenzyme A | endoplasmic reticulum | 6.2.1.3 | ACSL4 or ACSBG1 or ACSL3 or ACSBG2 or SLC27A2 or ACSL1 or ACSL6 or ACSL5 | -
Long-Chain-Fatty-Acid Coenzyme A Ligase | ATP + CoA + 13-Docosenoate => AMP + Diphosphate + Docosenoyl Coenzyme A | endoplasmic reticulum | 6.2.1.3 | ACSL4 or ACSBG1 or ACSL3 or ACSBG2 or SLC27A2 or ACSL1 or ACSL6 or ACSL5 | -
Long-Chain-Fatty-Acid Coenzyme A Ligase | ATP + CoA + 11Z-Docosenoic Acid => AMP + Diphosphate + 11Z-Docosenoyl Coenzyme A | endoplasmic reticulum | 6.2.1.3 | ACSL4 or ACSBG1 or ACSL3 or ACSBG2 or SLC27A2 or ACSL1 or ACSL6 or ACSL5 | -
Long-Chain-Fatty-Acid Coenzyme A Ligase | ATP + CoA + Tricosanoic Acid => AMP + Diphosphate + Tricosanoyl Coenzyme A | endoplasmic reticulum | 6.2.1.3 | ACSL4 or ACSBG1 or ACSL3 or ACSBG2 or SLC27A2 or ACSL1 or ACSL6 or ACSL5 | -
Long-Chain-Fatty-Acid Coenzyme A Ligase | ATP + CoA + Lignocerate => AMP + Diphosphate + Tetracosanoyl Coenzyme A | endoplasmic reticulum | 6.2.1.3 | ACSL4 or ACSBG1 or ACSL3 or ACSBG2 or SLC27A2 or ACSL1 or ACSL6 or ACSL5 | -
Long-Chain-Fatty-Acid Coenzyme A Ligase | ATP + CoA + Nervonic Acid => AMP + Diphosphate + Cis-15-Tetracosenoyl Coenzyme A | endoplasmic reticulum | 6.2.1.3 | ACSL4 or ACSBG1 or ACSL3 or ACSBG2 or SLC27A2 or ACSL1 or ACSL6 or ACSL5 | -
Long-Chain-Fatty-Acid Coenzyme A Ligase | ATP + CoA + Cerotic Acid => AMP + Diphosphate + Hexacosanoyl Coenzyme A | endoplasmic reticulum | 6.2.1.3 | ACSL4 or ACSBG1 or ACSL3 or ACSBG2 or SLC27A2 or ACSL1 or ACSL6 or ACSL5 | -
Long-Chain-Fatty-Acid Coenzyme A Ligase | ATP + CoA + 17Z-Hexacosenoic Acid => AMP + Diphosphate + 17Z-Hexacosenoyl Coenzyme A | endoplasmic reticulum | 6.2.1.3 | ACSL4 or ACSBG1 or ACSL3 or ACSBG2 or SLC27A2 or ACSL1 or ACSL6 or ACSL5 | -
Long-Chain-Fatty-Acid Coenzyme A Ligase | ATP + CoA + Stearidonic Acid C18:4, N-3 => AMP + Diphosphate + Stearidonoyl Coenzyme A | endoplasmic reticulum | 6.2.1.3 | ACSL4 or ACSBG1 or ACSL3 or ACSBG2 or SLC27A2 or ACSL1 or ACSL6 or ACSL5 | -
Long-Chain-Fatty-Acid Coenzyme A Ligase | ATP + CoA + Omega-3-Arachidonic Acid => AMP + Diphosphate + (8Z,11Z,14Z,17Z)-Eicosatetraenoyl Coenzyme A | endoplasmic reticulum | 6.2.1.3 | ACSL4 or ACSBG1 or ACSL3 or ACSBG2 or SLC27A2 or ACSL1 or ACSL6 or ACSL5 | -
Long-Chain-Fatty-Acid Coenzyme A Ligase | ATP + CoA + Docosapentaenoic Acid => AMP + Diphosphate + Docosa-7,10,13,16,19-All-Cis-Pentaenoyl Coenzyme A | endoplasmic reticulum | 6.2.1.3 | ACSL4 or ACSBG1 or ACSL3 or ACSBG2 or SLC27A2 or ACSL1 or ACSL6 or ACSL5 | -
Long-Chain-Fatty-Acid Coenzyme A Ligase | ATP + CoA + 9Z,12Z,15Z,18Z,21Z-Tetracosapentaenoic Acid => AMP + Diphosphate + (9Z,12Z,15Z,18Z,21Z)-Tetracosapentaenoyl Coenzyme A | endoplasmic reticulum | 6.2.1.3 | ACSL4 or ACSBG1 or ACSL3 or ACSBG2 or SLC27A2 or ACSL1 or ACSL6 or ACSL5 | -
Long-Chain-Fatty-Acid Coenzyme A Ligase | ATP + CoA + Cervonic Acid, C22:6 N-3 => AMP + Diphosphate + Cervonyl Coenzyme A | endoplasmic reticulum | 6.2.1.3 | ACSL4 or ACSBG1 or ACSL3 or ACSBG2 or SLC27A2 or ACSL1 or ACSL6 or ACSL5 | -
Long-Chain-Fatty-Acid Coenzyme A Ligase | ATP + CoA + 11Z,14Z,17Z-Eicosatrienoic Acid => AMP + Diphosphate + 11Z,14Z,17Z-Eicosatrienoyl Coenzyme A | endoplasmic reticulum | 6.2.1.3 | ACSL4 or ACSBG1 or ACSL3 or ACSBG2 or SLC27A2 or ACSL1 or ACSL6 or ACSL5 | -
Long-Chain-Fatty-Acid Coenzyme A Ligase | ATP + CoA + 13Z,16Z,19Z-Docosatrienoic Acid => AMP + Diphosphate + 13Z,16Z,19Z-Docosatrienoyl Coenzyme A | endoplasmic reticulum | 6.2.1.3 | ACSL4 or ACSBG1 or ACSL3 or ACSBG2 or SLC27A2 or ACSL1 or ACSL6 or ACSL5 | -
Long-Chain-Fatty-Acid Coenzyme A Ligase | ATP + CoA + Dihomo-Gamma-Linolenate => AMP + Diphosphate + Dihomo-Gamma-Linolenyl Coenzyme A | endoplasmic reticulum | 6.2.1.3 | ACSL4 or ACSBG1 or ACSL3 or ACSBG2 or SLC27A2 or ACSL1 or ACSL6 or ACSL5 | -
Long-Chain-Fatty-Acid Coenzyme A Ligase | ATP + CoA + Adrenic Acid => AMP + Diphosphate + Adrenoyl Coenzyme A | endoplasmic reticulum | 6.2.1.3 | ACSL4 or ACSBG1 or ACSL3 or ACSBG2 or SLC27A2 or ACSL1 or ACSL6 or ACSL5 | -
Long-Chain-Fatty-Acid Coenzyme A Ligase | ATP + CoA + 9Z,12Z,15Z,18Z-Tetracosatetraenoic Acid => AMP + Diphosphate + (9Z,12Z,15Z,18Z)-Tetracosatetraenoyl Coenzyme A | endoplasmic reticulum | 6.2.1.3 | ACSL4 or ACSBG1 or ACSL3 or ACSBG2 or SLC27A2 or ACSL1 or ACSL6 or ACSL5 | -
Long-Chain-Fatty-Acid Coenzyme A Ligase | ATP + CoA + (4Z,7Z,10Z,13Z,16Z)-Docosa-4,7,10,13,16-Pentaenoic Acid => AMP + Diphosphate + (4Z,7Z,10Z,13Z,16Z)-Docosapentaenoyl Coenzyme A | endoplasmic reticulum | 6.2.1.3 | ACSL4 or ACSBG1 or ACSL3 or ACSBG2 or SLC27A2 or ACSL1 or ACSL6 or ACSL5 | -
Long-Chain-Fatty-Acid Coenzyme A Ligase | ATP + CoA + 11Z,14Z-Eicosadienoic Acid => AMP + Diphosphate + (11Z,14Z)-Icosadienoyl Coenzyme A | endoplasmic reticulum | 6.2.1.3 | ACSL4 or ACSBG1 or ACSL3 or ACSBG2 or SLC27A2 or ACSL1 or ACSL6 or ACSL5 | -
Long-Chain-Fatty-Acid Coenzyme A Ligase | ATP + CoA + 13Z,16Z-Docosadienoic Acid => AMP + Diphosphate + 13Z,16Z-Docosadienoyl Coenzyme A | endoplasmic reticulum | 6.2.1.3 | ACSL4 or ACSBG1 or ACSL3 or ACSBG2 or SLC27A2 or ACSL1 or ACSL6 or ACSL5 | -
2, 4-Dienoyl Coenzyme A Reductase (NADPH) | H+ + NADPH + 2-Trans-Cis,Cis,Cis,Cis-4,8,11,14-Eicosapentaenoyl Coenzyme A => NADP+ + Trans-3-Cis-8,11,14-Eicosatetraenoyl Coenzyme A | mitochondrion | 1.3.1.34 | DECR1 or DECR2 | 10407780, 7775433
Dodecenoyl Coenzyme A Isomerase | Trans-3-Cis-8,11,14-Eicosatetraenoyl Coenzyme A => Trans-2-Cis,Cis,Cis-8,11,14-Eicosatetraenoyl Coenzyme A | mitochondrion | 5.3.3.8, 5.3.3.- | ECH1 or ECI1 or ECI2 | 10407780, 7775433
Enoyl Coenzyme A Hydratase | H2O + Trans-2-Cis,Cis,Cis-8,11,14-Eicosatetraenoyl Coenzyme A => 3(S)-Hydroxy-Dihomo-Gama-Linolenoyl Coenzyme A | mitochondrion | 4.2.1.17 | HADHA or ECHS1 | 7775433, 10407780, 10970790
3-Hydroxyacyl Coenzyme A Dehydrogenase | NAD+ + 3(S)-Hydroxy-Dihomo-Gama-Linolenoyl Coenzyme A => H+ + NADH + 3-Oxo-Dihomo-Gama-Linolenoyl Coenzyme A | mitochondrion | 1.1.1.35, 1.1.1.211 | HSD17B10 or HADHA or HADH | 7775433, 10407780, 10970790
Acetyl Coenzyme A C-Acyltransferase | CoA + 3-Oxo-Dihomo-Gama-Linolenoyl Coenzyme A => Acetyl Coenzyme A + Gamma-Linolenoyl Coenzyme A | mitochondrion | 2.3.1.16, 1.1.1.211 | HADHA or HADHB or ACAA2 | 10407780, 7775433
Acetyl Coenzyme A C-Acyltransferase | Acetyl Coenzyme A + 4Z,7Z,10Z-Hexadecatrienoyl Coenzyme A <=> CoA + 3-Oxo-6Z,9Z,12Z-Octadecatrienoyl Coenzyme A | mitochondrion | 2.3.1.16, 1.1.1.211 | HADHA or HADHB or ACAA2 | 10407780, 7775433
3-Hydroxyacyl Coenzyme A Dehydrogenase | NAD+ + 3(S)-Hydroxy-6Z,9Z,12Z-Octadecatrienoyl Coenzyme A <=> H+ + NADH + 3-Oxo-6Z,9Z,12Z-Octadecatrienoyl Coenzyme A | mitochondrion | 1.1.1.35, 1.1.1.211 | HSD17B10 or HADHA or HADH | 10407780, 7775433
Medium-Chain Acyl Coenzyme A Dehydrogenase | FAD + Gamma-Linolenoyl Coenzyme A => FADH2 + 2E,6Z,9Z,12Z-Octadecatetraenoyl Coenzyme A | mitochondrion | 1.3.8.7, 1.3.8.8, 1.3.8.9, 1.3.99.- | ACADVL or ACADL or ACADM or ACAD9 | 10407780, 7775433
Enoyl Coenzyme A Hydratase | H2O + 2E,6Z,9Z,12Z-Octadecatetraenoyl Coenzyme A => 3(S)-Hydroxy-6Z,9Z,12Z-Octadecatrienoyl Coenzyme A | mitochondrion | 4.2.1.17 | HADHA or ECHS1 | 10407780, 7775433
Medium-Chain Acyl Coenzyme A Dehydrogenase | FAD + Dihomo-Gamma-Linolenyl Coenzyme A => FADH2 + Trans-2-Cis,Cis,Cis-8,11,14-Eicosatetraenoyl Coenzyme A | mitochondrion | 1.3.8.7, 1.3.8.8, 1.3.8.9, 1.3.99.- | ACADVL or ACADL or ACADM or ACAD9 | -
Medium-Chain Acyl Coenzyme A Dehydrogenase | Oxygen + 4Z,7Z,10Z-Hexadecatrienoyl Coenzyme A => Hydrogen Peroxide + 2E,4Z,7Z,10Z-Hexadecatetraenoyl Coenzyme A | mitochondrion | 1.3.8.7, 1.3.8.8, 1.3.8.9, 1.3.99.- | ACADVL or ACADL or ACADM or ACAD9 | 10407780, 7775433
2, 4-Dienoyl Coenzyme A Reductase (NADPH) | H+ + NADPH + 2E,4Z,7Z,10Z-Hexadecatetraenoyl Coenzyme A <=> NADP+ + 3Z,7Z,10Z-Hexadecatrienoyl Coenzyme A | mitochondrion | 1.3.1.34 | DECR1 or DECR2 | 10407780, 7775433
Long-Chain-Fatty-Acid Coenzyme A Ligase | ATP + CoA + Octadecanoate (N-C18:0) => AMP + Diphosphate + Stearoyl Coenzyme A (N-C18:0 Coenzyme A) | endoplasmic reticulum | 6.2.1.3 | ACSL4 or ACSBG1 or ACOT2 or ACSL3 or ACSBG2 or SLC27A2 or ACSL1 or ACSL6 or ACOT4 or ACSL5 | 8584017